Fatty acid biosynthesis in Alistipes sp. CAG:268 (metagenomic species pangenome msp_0214)
Subsystem of Gut microbiome atlas model msp_0214, a genome-scale metabolic model of Alistipes sp. CAG:268 (metagenomic species pangenome msp_0214). It holds 48 reactions.
The model file names no subsystems; reactions are grouped by the subsystem or pathway that their identifiers have in BiGG, VMH, KEGG or MetaCyc, so a group may be only a fragment of its pathway.

reaction | equation | compartment | EC | gene rule | PMID
Acetyl-CoA:carbon-dioxide ligase (ADP-forming) | ATP + Acetyl-CoA + H2CO3 <=> ADP + Phosphate + H+ + Malonyl-CoA | cytosol | 6.4.1.2 | - | -
malonyl-ACP:[acyl-carrier-protein] transferase | Malonyl-CoA + ACP <=> CoA + Malonyl-acyl-carrierprotein- | cytosol | 2.3.1.0, 2.3.1.39, 2.3.1.85, 2.3.1.86 | - | -
Octanoyl-[acyl-carrier protein]:malonyl-[acyl-carrier-protein] | H+ + Octanoyl-ACP + Malonyl-acyl-carrierprotein- => CO2 + 3-oxodecanoyl-acp + ACP | cytosol | 2.3.1.41, 2.3.1.85, 2.3.1.86, 2.3.1.179, 2.3.1.180 | - | -
(3R)-3-Hydroxydecanoyl-[acyl-carrier-protein]:NADP+ oxidoreductase | NADPH + H+ + 3-oxodecanoyl-acp => NADP + (R)-3-Hydroxydecanoyl-[acyl-carrier protein] | cytosol | 1.1.1.100, 2.3.1.85, 2.3.1.86 | - | -
(3R)-3-Hydroxybutanoyl-[acyl-carrier-protein] hydro-lyase | (R)-3-Hydroxydecanoyl-[acyl-carrier protein] <=> H2O + (2E)-Decenoyl-[acp] | cytosol | 2.3.1.85, 2.3.1.86, 4.2.1.58, 4.2.1.60, 4.2.1.61 | - | -
Decanoyl-[acyl-carrier protein]:malonyl-CoA | NADH + H+ + (2E)-Decenoyl-[acp] => NAD + Decanoyl-ACP | cytosol | 1.3.1.9, 2.3.1.86 | - | -
Decanoyl-[acyl-carrier protein]:malonyl-[acyl-carrier-protein] | H+ + Decanoyl-ACP + Malonyl-acyl-carrierprotein- => CO2 + 3-oxododecanoyl-acp + ACP | cytosol | 2.3.1.41, 2.3.1.85, 2.3.1.86, 2.3.1.179, 2.3.1.180 | - | -
(3R)-3-Hydroxydodecanoyl-[acyl-carrier-protein]:NADP+ oxidoreductase | NADPH + H+ + 3-oxododecanoyl-acp => NADP + D-3-Hydroxydodecanoyl-[acp] | cytosol | 1.1.1.100, 2.3.1.85, 2.3.1.86 | - | -
(3R)-3-Hydroxybutanoyl-[acyl-carrier-protein] hydro-lyase | D-3-Hydroxydodecanoyl-[acp] <=> H2O + (2E)-Dodecenoyl-[acp] | cytosol | 2.3.1.85, 2.3.1.86, 4.2.1.58, 4.2.1.60, 4.2.1.61 | - | -
Dodecanoyl-[acyl-carrier protein]:malonyl-CoA | NADH + H+ + (2E)-Dodecenoyl-[acp] => NAD + Dodecanoyl-ACP | cytosol | 1.3.1.9, 2.3.1.86 | - | -
dodecanoyl-[acyl-carrier-protein]:malonyl-[acyl-carrier-protein] | H+ + Dodecanoyl-ACP + Malonyl-acyl-carrierprotein- => CO2 + 3-oxotetradecanoyl-acp + ACP | cytosol | 2.3.1.41, 2.3.1.85, 2.3.1.86, 2.3.1.179, 2.3.1.180 | - | -
(3R)-3-Hydroxytetradecanoyl-[acyl-carrier-protein]:NADP+ | NADPH + H+ + 3-oxotetradecanoyl-acp => NADP + HMA | cytosol | 1.1.1.100, 2.3.1.85, 2.3.1.86 | - | -
(3R)-3-Hydroxypalmitoyl-[acyl-carrier-protein] hydro-lyase | HMA <=> H2O + (2E)-Tetradecenoyl-[acp] | cytosol | 2.3.1.85, 2.3.1.86, 4.2.1.61 | - | -
Tetradecanoyl-[acyl-carrier protein]:malonyl-CoA | NADH + H+ + (2E)-Tetradecenoyl-[acp] => NAD + Myristoyl-ACP | cytosol | 1.3.1.9, 2.3.1.86 | - | -
Tetradecanoyl-[acyl-carrier protein]:malonyl-[acyl-carrier-protein] | H+ + Myristoyl-ACP + Malonyl-acyl-carrierprotein- => CO2 + 3-oxohexadecanoyl-acp + ACP | cytosol | 2.3.1.41, 2.3.1.85, 2.3.1.86, 2.3.1.179, 2.3.1.180 | - | -
(3R)-3-Hydroxypalmitoyl-[acyl-carrier-protein]:NADP+ oxidoreductase | NADPH + H+ + 3-oxohexadecanoyl-acp => NADP + R-3-hydroxypalmitoyl-acyl-carrierprotein- | cytosol | 1.1.1.100, 2.3.1.85, 2.3.1.86 | - | -
(3R)-3-Hydroxypalmitoyl-[acyl-carrier-protein] hydro-lyase | R-3-hydroxypalmitoyl-acyl-carrierprotein- <=> H2O + (2E)-Hexadecenoyl-[acp] | cytosol | 2.3.1.85, 2.3.1.86, 4.2.1.61 | - | -
Hexadecanoyl-[acyl-carrier protein]:malonyl-CoA | NADH + H+ + (2E)-Hexadecenoyl-[acp] => NAD + hexadecanoyl-acp | cytosol | 1.3.1.9, 2.3.1.86 | - | -
Oleoyl-[acyl-carrier-protein] hydrolase | H2O + hexadecanoyl-acp => H+ + Palmitate + ACP | cytosol | 2.3.1.85, 3.1.2.14 | - | -
Palmitate:CoA ligase (AMP-forming) | ATP + CoA + H+ + Palmitate => PPi + AMP + Palmitoyl-CoA | cytosol | 6.2.1.3 | - | -
Hexadecanoyl-[acyl-carrier protein:malonyl-CoA | NADPH + H+ + (2E)-Hexadecenoyl-[acp] => NADP + hexadecanoyl-acp | cytosol | 1.3.1.10, 2.3.1.85 | - | -
fatty-acyl-ACP hydrolase | H2O + Myristoyl-ACP => H+ + Myristic acid + ACP | cytosol | 3.1.2.14 | - | -
Tetradecanoyl-[acyl-carrier protein]:malonyl-CoA | NADPH + H+ + (2E)-Tetradecenoyl-[acp] => NADP + Myristoyl-ACP | cytosol | 1.3.1.10, 2.3.1.85 | - | -
Dodecanoyl-[acyl-carrier-protein] hydrolase | H2O + Dodecanoyl-ACP => H+ + ddca + ACP | cytosol | 3.1.2.21, 3.1.2.14 | - | -
Dodecanoyl-[acyl-carrier protein]: malonyl-CoA | NADPH + H+ + (2E)-Dodecenoyl-[acp] => NADP + Dodecanoyl-ACP | cytosol | 1.3.1.10, 2.3.1.85 | - | -
fatty-acyl-ACP hydrolase | H2O + Decanoyl-ACP => H+ + Decanoate + ACP | cytosol | 3.1.2.14, 3.1.2.- | - | -
Decanoyl-[acyl-carrier protein]:malonyl-CoA | NADPH + H+ + (2E)-Decenoyl-[acp] => NADP + Decanoyl-ACP | cytosol | 1.3.1.10, 2.3.1.85 | - | -
butyryl-[acyl-carrier protein]:malonyl-[acyl-carrier-protein] | H+ + Butyryl-ACP + Malonyl-acyl-carrierprotein- => CO2 + 3-Oxohexanoyl-[acp] + ACP | cytosol | 2.3.1.41, 2.3.1.85, 2.3.1.86, 2.3.1.179, 2.3.1.180 | - | -
(3R)-3-Hydroxyhexanoyl-[acyl-carrier-protein]:NADP+ oxidoreductase | NADPH + H+ + 3-Oxohexanoyl-[acp] => NADP + D-3-Hydroxyhexanoyl-[acp] | cytosol | 1.1.1.100, 2.3.1.85, 2.3.1.86 | - | -
(3R)-3-Hydroxybutanoyl-[acyl-carrier-protein] hydro-lyase | D-3-Hydroxyhexanoyl-[acp] <=> H2O + (2E)-Hexenoyl-[acp] | cytosol | 2.3.1.85, 2.3.1.86, 4.2.1.58 | - | -
Hexanoyl-[acyl-carrier protein]:malonyl-CoA | NADH + H+ + (2E)-Hexenoyl-[acp] => NAD + Hexanoyl-ACP | cytosol | 1.3.1.9, 2.3.1.86 | - | -
hexanoyl-[acyl-carrier protein]:malonyl-[acyl-carrier-protein] | H+ + Hexanoyl-ACP + Malonyl-acyl-carrierprotein- => CO2 + 3-oxooctanoyl-acp + ACP | cytosol | 2.3.1.41, 2.3.1.85, 2.3.1.86, 2.3.1.179, 2.3.1.180 | - | -
(3R)-3-Hydroxyoctanoyl-[acyl-carrier-protein]:NADP+ oxidoreductase | NADPH + H+ + 3-oxooctanoyl-acp => NADP + (R)-3-Hydroxyoctanoyl-[acyl-carrier protein] | cytosol | 1.1.1.100, 2.3.1.85, 2.3.1.86 | - | -
(3R)-3-Hydroxybutanoyl-[acyl-carrier-protein] hydro-lyase | (R)-3-Hydroxyoctanoyl-[acyl-carrier protein] <=> H2O + (2E)-Octenoyl-[acp] | cytosol | 2.3.1.85, 2.3.1.86, 4.2.1.58, 4.2.1.59, 4.2.1.61 | - | -
Octanoyl-[acyl-carrier protein]:malonyl-CoA | NADH + H+ + (2E)-Octenoyl-[acp] => NAD + Octanoyl-ACP | cytosol | 1.3.1.9, 2.3.1.86 | - | -
fatty-acyl-ACP hydrolase | H2O + Octanoyl-ACP => H+ + octanoate + ACP | cytosol | 3.1.2.14, 3.1.2.- | - | -
Octanoyl-[acyl-carrier protein]:malonyl-CoA | NADPH + H+ + (2E)-Octenoyl-[acp] => NADP + Octanoyl-ACP | cytosol | 1.3.1.10, 2.3.1.85 | - | -
Hexanoyl-[acyl-carrier protein]:oxoacyl- and enoyl-reducing and | NADPH + H+ + (2E)-Hexenoyl-[acp] => NADP + Hexanoyl-ACP | cytosol | 1.3.1.10, 2.3.1.85 | - | -
Acyl-[acyl-carrier-protein]:malonyl-[acyl-carrier-protein] | H+ + Malonyl-acyl-carrierprotein- + Acetyl-ACP => CO2 + Acetoacetyl-ACP + ACP | cytosol | 2.3.1.41, 2.3.1.85, 2.3.1.86, 2.3.1.179, 2.3.1.180 | - | -
(3R)-3-Hydroxybutanoyl-[acyl-carrier protein]:NADP+ oxidoreductase | NADP + (R)-3-Hydroxybutanoyl-[acyl-carrier protein] <=> NADPH + H+ + Acetoacetyl-ACP | cytosol | 1.1.1.100, 2.3.1.85, 2.3.1.86 | - | -
(3R)-3-Hydroxybutanoyl-[acyl-carrier-protein] hydro-lyase | (R)-3-Hydroxybutanoyl-[acyl-carrier protein] <=> H2O + But-2-enoyl-[acyl-carrier protein] | cytosol | 4.2.1.58 | - | -
Butyryl-[acyl-carrier protein]:malonyl-CoA | NADH + H+ + But-2-enoyl-[acyl-carrier protein] => NAD + Butyryl-ACP | cytosol | 1.3.1.9, 2.3.1.86 | - | -
Butyryl-[acyl-carrier protein]:malonyl-CoA | NADPH + H+ + But-2-enoyl-[acyl-carrier protein] => NADP + Butyryl-ACP | cytosol | 1.3.1.10 | - | -
Oleoyl-[acyl-carrier-protein] hydrolase | H2O + Octadecenoyl-ACP => H+ + Oleate + ACP | cytosol | 3.1.2.14 | - | -
3oxoacyl-acp reductase (c18:0) | NADPH + H+ + 3-Oxostearoyl-[acp] => NADP + 3-Hydroxystearoyl-[acp] | cytosol | 1.1.1.100 | - | -
3hydroxyacyl-acp dehydratase (c18:0) | H2O + (2E)-Octadecenoyl-[acp] => 3-Hydroxystearoyl-[acp] | cytosol | 4.2.1.- | - | -
rxn07579 | NADH + H+ + (2E)-Octadecenoyl-[acp] => NAD + Stearoyl-[acyl-carrier protein] | cytosol | 1.3.1.- | - | -
fatty-acyl-ACP hydrolase | H2O + Octadecanoyl-ACP => H+ + ocdca + ACP | cytosol | 3.1.2.14 | - | -